6-hydroxymethyl-dihydropterin diphosphate biosynthesis IV (Plasmodium) in an organism or community that the file does not name
Subsystem of akk_GCF_023516715.1 (Zhangjyfree/fast-mic-manuscript), a genome-scale metabolic model of an organism or community that the file does not name. It holds 5 reactions and 1 gene.

1. GTP 7,8-8,9-dihydrolase (rxn00299_c0), EC 3.5.4.16
   H2O + GTP → 2 H+ + Formate + 7,8-Dihydroneopterin 3'-triphosphate  (cytosol)
   Genes: NZ_JAMGSI010000001_1_1439

2. formamidopyrimidine nucleoside triphosphate amidohydrolase (rxn03419_c0), EC 3.5.4.16
   H2O + Formamidopyrimidine nucleoside triphosphate ⇌ H+ + Formate + 2,5-Diaminopyrimidine nucleoside triphosphate  (cytosol)
   Genes: NZ_JAMGSI010000001_1_1439

3. 2,5-Diaminopyrimidine nucleoside triphosphate mutase (rxn03421_c0), EC 3.5.4.16
   2,5-Diaminopyrimidine nucleoside triphosphate ⇌ 2,5-Diamino-6-(5'-triphosphoryl-3',4'-trihydroxy-2'-oxopentyl)- amino-4-oxopyrimidine  (cytosol)
   Genes: NZ_JAMGSI010000001_1_1439

4. 2-Amino-4-hydroxy-6-(erythro-1,2,3-trihydroxypropyl) dihydropteridine triphosphate hydrolase (rxn03174_c0), EC 3.5.4.16
   2,5-Diamino-6-(5'-triphosphoryl-3',4'-trihydroxy-2'-oxopentyl)- amino-4-oxopyrimidine → H2O + 7,8-Dihydroneopterin 3'-triphosphate  (cytosol)
   Genes: NZ_JAMGSI010000001_1_1439

5. GTP 8,9-hydrolase (rxn00302_c0), EC 3.5.4.16
   H2O + GTP → H+ + Formamidopyrimidine nucleoside triphosphate  (cytosol)
   Genes: NZ_JAMGSI010000001_1_1439